One subsystem of 1263756.3 (emmamglass/Bacterial_Pathogens_GENRE_Database), a genome-scale metabolic model of Mycoplasmoides pneumoniae 54089: 3 reactions and 2 genes.
The model file names no subsystems; reactions are grouped by the subsystem or pathway that their identifiers have in BiGG, VMH, KEGG or MetaCyc, so a group may be only a fragment of its pathway.
The model names genes by KEGG entries, such as phb:HYN04_09505. These are probably homologs, not this organism's own genes.

1. cis-3-Chloro-2-propene-1-ol:NAD+ oxidoreductase, EC 1.1.1.1
   cis-3-Chloro-2-propene-1-ol + NAD ⇌ cis-3-Chloroallyl aldehyde + NADH + H+  (cytosol)
   Genes: phb:HYN04_09505

2. Formaldehyde dehydrogenase, EC 1.2.1.46
   Formaldehyde + H2O + NAD ⇌ Formate + NADH + 2 H+  (cytosol)
   Genes: strd:NI25_19920

3. R09158
   Trichloroacetate → CO2  (cytosol)

Subsystem: Chloroalkane and chloroalkene degradation